Lysine degradation in Cellulophaga lytica (strain ATCC 23178 / DSM 7489 / JCM 8516 / NBRC 14961 / NCIMB 1423 / VKM B-1433 / Cy l20)
Subsystem of Path2Models BMID000000141462, a genome-scale metabolic model of Cellulophaga lytica (strain ATCC 23178 / DSM 7489 / JCM 8516 / NBRC 14961 / NCIMB 1423 / VKM B-1433 / Cy l20). It holds 9 reactions and 16 genes.
The model assigns no subsystems; reactions are grouped by the KEGG pathway of their KEGG reaction, so a group may be only a fragment of its pathway. Arrows are two-way because the pipeline did not curate directions.

- CoA + acetoacetyl-CoA(4-) ⇌ 2 acetyl-CoA(4-) in the intracellular. Acetyl-CoA:acetyl-CoA C-acetyltransferase (EC 2.3.1.16, 2.3.1.9), encoded by CELLY_RS12165 [Celly_2417].
- 2 H(+) + 2-oxoadipate(2-) + Enzyme N6-(lipoyl)lysine ⇌ CO(2) + [Dihydrolipoyllysine-residue succinyltransferase] S-glutaryldihydrolipoyllysine in the intracellular. 2-Oxoadipate:lipoamde 2-oxidoreductase(decarboxylating and acceptor-succinylating) (EC 1.2.4.2), encoded by CELLY_RS09130 [Celly_1820].
- dihydrolipoylprotein + glutaryl-CoA(5-) ⇌ CoA + [Dihydrolipoyllysine-residue succinyltransferase] S-glutaryldihydrolipoyllysine in the intracellular. Glutaryl-CoA:dihydrolipoamide S-succinyltransferase (EC 2.3.1.61), encoded by CELLY_RS02450 [Celly_0487] or odhB [Celly_1821].
- CO(2) + crotonoyl-CoA(4-) + a reduced electron-transfer flavoprotein ⇌ Electron-transferring flavoprotein + glutaryl-CoA(5-) in the intracellular. Glutaryl-CoA:(acceptor) 2,3-oxidoreductase (decarboxylating) (EC 1.3.8.6, 1.3.99.7), encoded by CELLY_RS08515 [Celly_1694].
- H2O + crotonoyl-CoA(4-) ⇌ (S)-3-hydroxybutanoyl-CoA(4-) in the intracellular. (S)-3-Hydroxybutanoyl-CoA hydro-lyase (EC 4.2.1.-, 4.2.1.116, 4.2.1.17, 4.2.1.55), encoded by CELLY_RS08160 [Celly_1624] or MetaCyc_GHJM_1236_MONOMER or MetaCyc_GHJM_2924_MONOMER.
- H(+) + NADH(2-) + acetoacetyl-CoA(4-) ⇌ (S)-3-hydroxybutanoyl-CoA(4-) + NAD(+) in the intracellular. (S)-3-Hydroxybutanoyl-CoA:NAD+ oxidoreductase (EC 1.1.1.157, 1.1.1.211, 1.1.1.35), encoded by CELLY_RS12810 [Celly_2545] or CELLY_RS16435 [Celly_3277].
- H2O + NAD(+) + 4-trimethylammoniobutanal ⇌ 2 H(+) + NADH(2-) + 4-(trimethylammonio)butanoate in the intracellular. 4-Trimethylammoniobutanal:NAD+ 1-oxidoreductase (EC 1.2.1.3, 1.2.1.47), encoded by amaB [Celly_1128] or CELLY_RS07285 [Celly_1449] or CELLY_RS08015 [Celly_1595].
- H2O + L-saccharopine + NADP(+) ⇌ H(+) + 2-oxoglutarate + NADPH + L-lysinium(1+) in the intracellular. N6-(L-1,3-Dicarboxypropyl)-L-lysine:NADP+ oxidoreductase (L-lysine-forming) (EC 1.5.1.7, 1.5.1.8), encoded by MetaCyc_GHJM_934_MONOMER or MetaCyc_GHJM_2300_MONOMER.
- H2O + allysine zwitterion + NADP(+) ⇌ 2 H(+) + L-2-aminoadipate + NADPH in the intracellular. L-2-Aminoadipate-6-semialdehyde:NADP+ 6-oxidoreductase (EC 1.2.1.31), encoded by MetaCyc_GHJM_1154_MONOMER.